One subsystem of Pichia stipitis (ModelSEED/ModelSEEDDatabase), a genome-scale metabolic model of Scheffersomyces stipitis: 19 reactions.

1. 2-Acetolactate pyruvate-lyase (carboxylating)
   Pyruvate + 2-(alpha-Hydroxyethyl)thiamine diphosphate => Thiamin diphosphate + 2-Acetolactate  (m)

2. 2-Acetolactate methylmutase
   2-Acetolactate => 3-Hydroxy-3-methyl-2-oxobutanoic acid  (m)

3. (R)-2,3-Dihydroxy-3-methylbutanoate:NADP+ oxidoreductase
   H+ + NADPH + 3-Hydroxy-3-methyl-2-oxobutanoic acid => NADP+ + (R)-2,3-Dihydroxy-3-methylbutanoate  (m)

4. (R)-2,3-Dihydroxy-3-methylbutanoate hydro-lyase
   (R)-2,3-Dihydroxy-3-methylbutanoate => H2O + 3-Methyl-2-oxobutanoic acid  (m)

5. (S)-2-Aceto-2-hydroxybutanoate pyruvate-lyase (carboxylating)
   2-(alpha-Hydroxyethyl)thiamine diphosphate + 2-Oxobutanoate => Thiamin diphosphate + (S)-2-Aceto-2-hydroxybutanoate  (m)

6. (R)-2,3-Dihydroxy-3-methylpentanoate:NADP+ oxidoreductase
   (S)-2-Aceto-2-hydroxybutanoate => (R)-3-Hydroxy-3-methyl-2-oxopentanoate  (m)

7. (R)-2,3-Dihydroxy-3-methylpentanoate:NADP+ oxidoreductase
   H+ + NADPH + (R)-3-Hydroxy-3-methyl-2-oxopentanoate => NADP+ + (R)-2,3-Dihydroxy-3-methylpentanoate  (m)

8. 2,3-Dihydroxy-3-methylbutanoate hydro-lyase
   (R)-2,3-Dihydroxy-3-methylpentanoate <=> H2O + (S)-3-Methyl-2-oxopentanoic acid  (m)

9. D-citramalate synthase
   H2O + Pyruvate + Acetyl-CoA => CoA + (R)-2-Methylmalate  (c)

10. (R)-2-Methylmalate hydro-lyase
   (R)-2-Methylmalate => H2O + 2-Methylmaleate  (c)

11. 3-isopropylmalate/(R)-2-methylmalate dehydratase
   H2O + 2-Methylmaleate => D-erythro-3-Methylmalate  (c)

12. (2R,3S)-3-methylmalate:NAD+ oxidoreductase
   NAD+ + D-erythro-3-Methylmalate => NADH + H+ + CO2 + 2-Oxobutanoate  (c)

13. 2-Isopropylmalate hydro-lyase
   (2S)-2-Isopropylmalate <=> H2O + 2-Isopropylmaleate  (c)

14. 3-Isopropylmalate hydro-lyase
   H2O + 2-Isopropylmaleate <=> (2R,3S)-3-Isopropylmalate  (c)

15. 3-Isopropylmalate:NAD+ oxidoreductase
   NAD+ + (2R,3S)-3-Isopropylmalate <=> NADH + H+ + (2S)-2-Isopropyl-3-oxosuccinate  (c)

16. (2S)-2-Isopropyl-3-oxosuccinate
   (2S)-2-Isopropyl-3-oxosuccinate => CO2 + 4-Methyl-2-oxopentanoate  (c)

17. L-Leucine:2-oxoglutarate aminotransferase
   L-Glutamate + 4-Methyl-2-oxopentanoate <=> 2-Oxoglutarate + L-Leucine  (c)

18. L-Valine:2-oxoglutarate aminotransferase
   3-Methyl-2-oxobutanoic acid + L-Glutamate <=> 2-Oxoglutarate + L-Valine  (c)

19. L-Valine:pyruvate aminotransferase
   Pyruvate + L-Valine <=> 3-Methyl-2-oxobutanoic acid + L-Alanine  (c)

Subsystem: Valine, leucine and isoleucine biosynthesis